One subsystem of EMBL GEMs Clostridium hiranonis DSM 13275, a genome-scale metabolic model of Clostridium hiranonis DSM 13275: 65 reactions and 13 genes.
The model file names no subsystems; reactions are grouped by the subsystem or pathway that their identifiers have in BiGG, VMH, KEGG or MetaCyc, so a group may be only a fragment of its pathway.

reaction | equation | compartment | EC | gene rule | PMID
1,2 diacylglycerol transport via flipping (periplasm to cytoplasm, n-C12:0) | 1,2-Diacyl-sn-glycerol (didodecanoyl, n-C12:0) [periplasm] → 1,2-Diacyl-sn-glycerol (didodecanoyl, n-C12:0) [cytosol] | several | - | - | -
1,2 diacylglycerol transport via flipping (periplasm to cytoplasm, n-C14:0) | 1,2-Diacyl-sn-glycerol (ditetradecanoyl, n-C14:0) [periplasm] → 1,2-Diacyl-sn-glycerol (ditetradecanoyl, n-C14:0) [cytosol] | several | - | - | -
1,2 diacylglycerol transport via flipping (periplasm to cytoplasm, n-C16:0) | 1,2-Diacyl-sn-glycerol (dihexadecanoyl, n-C16:0) [periplasm] → 1,2-Diacyl-sn-glycerol (dihexadecanoyl, n-C16:0) [cytosol] | several | - | - | -
1,2 diacylglycerol transport via flipping (periplasm to cytoplasm, n-C18:0) | 1,2-Diacyl-sn-glycerol (dioctadecanoyl, n-C18:0) [periplasm] → 1,2-Diacyl-sn-glycerol (dioctadecanoyl, n-C18:0) [cytosol] | several | - | - | -
1,2 diacylglycerol transport via flipping (periplasm to cytoplasm, n-C18:1) | 1,2-Diacyl-sn-glycerol (dioctadec-11-enoyl, n-C18:1) [periplasm] → 1,2-Diacyl-sn-glycerol (dioctadec-11-enoyl, n-C18:1) [cytosol] | several | - | - | -
2-Acyl-sn-glycero-3-phosphoethanolamine (n-C12:0) transporter via facilitated diffusion (periplasm) | 2-Acyl-sn-glycero-3-phosphoethanolamine (n-C12:0) [periplasm] → 2-Acyl-sn-glycero-3-phosphoethanolamine (n-C12:0) [cytosol] | several | - | - | -
2-Acyl-sn-glycero-3-phosphoethanolamine (n-C14:0) transporter via facilitated diffusion (periplasm) | 2-Acyl-sn-glycero-3-phosphoethanolamine (n-C14:0) [periplasm] → 2-Acyl-sn-glycero-3-phosphoethanolamine (n-C14:0) [cytosol] | several | - | - | -
2-Acyl-sn-glycero-3-phosphoethanolamine (n-C14:1) transporter via facilitated diffusion (periplasm) | 2-Acyl-sn-glycero-3-phosphoethanolamine (n-C14:1) [periplasm] → 2-Acyl-sn-glycero-3-phosphoethanolamine (n-C14:1) [cytosol] | several | - | - | -
2-Acyl-sn-glycero-3-phosphoethanolamine (n-C16:0) transporter via facilitated diffusion (periplasm) | 2-Acyl-sn-glycero-3-phosphoethanolamine (n-C16:0) [periplasm] → 2-Acyl-sn-glycero-3-phosphoethanolamine (n-C16:0) [cytosol] | several | - | - | -
2-Acyl-sn-glycero-3-phosphoethanolamine (n-C18:0) transporter via facilitated diffusion (periplasm) | 2-Acyl-sn-glycero-3-phosphoethanolamine (n-C18:0) [periplasm] → 2-Acyl-sn-glycero-3-phosphoethanolamine (n-C18:0) [cytosol] | several | - | - | -
2-Acyl-sn-glycero-3-phosphoethanolamine (n-C18:1) transporter via facilitated diffusion (periplasm) | 2-Acyl-sn-glycero-3-phosphoethanolamine (n-C18:1) [periplasm] → 2-Acyl-sn-glycero-3-phosphoethanolamine (n-C18:1) [cytosol] | several | - | - | -
2-Acyl-sn-glycero-3-phosphoglycerol (n-C14:0) transporter via facilitated diffusion (periplasm) | 2-Acyl-sn-glycero-3-phosphoglycerol (n-C14:0) [periplasm] → 2-Acyl-sn-glycero-3-phosphoglycerol (n-C14:0) [cytosol] | several | - | - | -
2-Acyl-sn-glycero-3-phosphoglycerol (n-C16:0) transporter via facilitated diffusion (periplasm) | 2-Acyl-sn-glycero-3-phosphoglycerol (n-C16:0) [periplasm] → 2-Acyl-sn-glycero-3-phosphoglycerol (n-C16:0) [cytosol] | several | - | - | -
2-Acyl-sn-glycero-3-phosphoglycerol (n-C16:1) transporter via facilitated diffusion (periplasm) | 2-Acyl-sn-glycero-3-phosphoglycerol (n-C16:1) [periplasm] → 2-Acyl-sn-glycero-3-phosphoglycerol (n-C16:1) [cytosol] | several | - | - | -
2-Acyl-sn-glycero-3-phosphoglycerol (n-C18:0) transporter via facilitated diffusion (periplasm) | 2-Acyl-sn-glycero-3-phosphoglycerol (n-C18:0) [periplasm] → 2-Acyl-sn-glycero-3-phosphoglycerol (n-C18:0) [cytosol] | several | - | - | -
2-Acyl-sn-glycero-3-phosphoglycerol (n-C18:1) transporter via facilitated diffusion (periplasm) | 2-Acyl-sn-glycero-3-phosphoglycerol (n-C18:1) [periplasm] → 2-Acyl-sn-glycero-3-phosphoglycerol (n-C18:1) [cytosol] | several | - | - | -
4 hydroxyphenylacetate transport in via proton symport periplasm | H+ [periplasm] + 4-Hydroxyphenylacetate [periplasm] → H+ [cytosol] + 4-Hydroxyphenylacetate [cytosol] | several | - | KGNDJEFE_RS07140 | -
Adenine transport via proton symport (reversible) (periplasm) | Adenine [periplasm] + H+ [periplasm] ⇌ Adenine [cytosol] + H+ [cytosol] | several | - | WP_006439359.1 | -
Adenosine transport in via proton symport (periplasm) | Adenosine [periplasm] + H+ [periplasm] ⇌ Adenosine [cytosol] + H+ [cytosol] | several | - | - | -
D-alanyl-D-alanine (DalaDala) transport via ABC system (periplasm) | ATP [cytosol] + H2O [cytosol] + D-Alanyl-D-alanine [periplasm] → ADP [cytosol] + D-Alanyl-D-alanine [cytosol] + H+ [cytosol] + Phosphate [cytosol] | several | - | - | -
L-arabinose transport via ABC system (periplasm) | ATP [cytosol] + H2O [cytosol] + L-Arabinose [periplasm] → ADP [cytosol] + L-Arabinose [cytosol] + H+ [cytosol] + Phosphate [cytosol] | several | 3.6.3.17 | - | -
L-arabinose transport via proton symport (periplasm) | L-Arabinose [periplasm] + H+ [periplasm] ⇌ L-Arabinose [cytosol] + H+ [cytosol] | several | - | KGNDJEFE_RS02015 | -
Calcium transport via ABC system (periplasm) | ATP [cytosol] + H2O [cytosol] + Calcium [periplasm] → ADP [cytosol] + Calcium [cytosol] + H+ [cytosol] + Phosphate [cytosol] | several | 3.6.3.8 | - | -
L-cysteine uptake via ABC system (periplasm) | ATP [cytosol] + H2O [cytosol] + L-Cysteine [periplasm] → ADP [cytosol] + L-Cysteine [cytosol] + H+ [cytosol] + Phosphate [cytosol] | several | 3.6.3.21 | KGNDJEFE_RS10960 and KGNDJEFE_RS10950 and KGNDJEFE_RS10135 | -
Cytidine transport in via proton symport (periplasm) | Cytidine [periplasm] + H+ [periplasm] ⇌ Cytidine [cytosol] + H+ [cytosol] | several | - | - | -
D-alanine transport in via proton symport (periplasm) | D-Alanine [periplasm] + H+ [periplasm] → D-Alanine [cytosol] + H+ [cytosol] | several | - | - | -
Ethanol reversible transport via diffusion (periplasm) | Ethanol [periplasm] ⇌ Ethanol [cytosol] | several | - | none (spontaneous) | -
Enterochelin transport2 via ABC system periplasm | ATP [cytosol] + Enterochelin [cytosol] + H2O [cytosol] → ADP [cytosol] + H+ [cytosol] + Phosphate [cytosol] + Enterochelin [periplasm] | several | - | WP_006439198.1 | -
Glycerol-3-phosphate : phosphate antiporter (periplasm) | Phosphate [cytosol] + Glycerol 3-phosphate [periplasm] → Glycerol 3-phosphate [cytosol] + Phosphate [periplasm] | several | - | - | -
Glycerol transport via channel (periplasm) | Glycerol [cytosol] ⇌ Glycerol [periplasm] | several | - | none (spontaneous) | -
Guanosine transport in via proton symport (periplasm) | Guanosine [periplasm] + H+ [periplasm] → Guanosine [cytosol] + H+ [cytosol] | several | - | - | -
H2O transport via diffusion (periplasm) | H2O [periplasm] ⇌ H2O [cytosol] | several | - | none (spontaneous) | -
Hexanoate transport via proton symport, reversible (periplasm) | H+ [periplasm] + Hexanoate (n-C6:0) [periplasm] ⇌ H+ [cytosol] + Hexanoate (n-C6:0) [cytosol] | several | - | - | -
L-alanyl-L-glutamate transport in via proton symport (periplasm) | L-alanine-L-glutamate [periplasm] + H+ [periplasm] → L-alanine-L-glutamate [cytosol] + H+ [cytosol] | several | - | KGNDJEFE_RS11255 | -
Phosphatidate transport via ABC system (n-C12:0, periplasm) | ATP [cytosol] + H2O [cytosol] + 1,2-didodecanoyl-sn-glycerol 3-phosphate [cytosol] → ADP [cytosol] + H+ [cytosol] + Phosphate [cytosol] + 1,2-didodecanoyl-sn-glycerol 3-phosphate [periplasm] | several | - | KGNDJEFE_RS08160 or KGNDJEFE_RS09635 | -
Phosphatidate transport via ABC system (n-C14:0, periplasm) | ATP [cytosol] + H2O [cytosol] + 1,2-ditetradecanoyl-sn-glycerol 3-phosphate [cytosol] → ADP [cytosol] + H+ [cytosol] + Phosphate [cytosol] + 1,2-ditetradecanoyl-sn-glycerol 3-phosphate [periplasm] | several | - | KGNDJEFE_RS08160 or KGNDJEFE_RS09635 | -
Phosphatidate transport via ABC system (n-C16:0, periplasm) | ATP [cytosol] + H2O [cytosol] + 1,2-dihexadecanoyl-sn-glycerol 3-phosphate [cytosol] → ADP [cytosol] + H+ [cytosol] + Phosphate [cytosol] + 1,2-dihexadecanoyl-sn-glycerol 3-phosphate [periplasm] | several | - | KGNDJEFE_RS08160 or KGNDJEFE_RS09635 | -
Phosphatidate transport via ABC system (n-C18:0, periplasm) | ATP [cytosol] + H2O [cytosol] + 1,2-dioctadecanoyl-sn-glycerol 3-phosphate [cytosol] → ADP [cytosol] + H+ [cytosol] + Phosphate [cytosol] + 1,2-dioctadecanoyl-sn-glycerol 3-phosphate [periplasm] | several | - | KGNDJEFE_RS08160 or KGNDJEFE_RS09635 | -
Phosphatidate transport via ABC system (n-C18:1, periplasm) | ATP [cytosol] + H2O [cytosol] + 1,2-dioctadec-11-enoyl-sn-glycerol 3-phosphate [cytosol] → ADP [cytosol] + H+ [cytosol] + Phosphate [cytosol] + 1,2-dioctadec-11-enoyl-sn-glycerol 3-phosphate [periplasm] | several | - | KGNDJEFE_RS08160 or KGNDJEFE_RS09635 | -
Phosphatidylethanolamine transport via ABC system (n-C12:0, periplasm) | ATP [cytosol] + H2O [cytosol] + Phosphatidylethanolamine (didodecanoyl, n-C12:0) [cytosol] → ADP [cytosol] + H+ [cytosol] + Phosphate [cytosol] + Phosphatidylethanolamine (didodecanoyl, n-C12:0) [periplasm] | several | - | KGNDJEFE_RS08160 or KGNDJEFE_RS09635 | -
Phosphatidylethanolamine transport via ABC system (n-C14:0, periplasm) | ATP [cytosol] + H2O [cytosol] + Phosphatidylethanolamine (ditetradecanoyl, n-C14:0) [cytosol] → ADP [cytosol] + H+ [cytosol] + Phosphate [cytosol] + Phosphatidylethanolamine (ditetradecanoyl, n-C14:0) [periplasm] | several | - | KGNDJEFE_RS08160 or KGNDJEFE_RS09635 | -
Phosphatidylethanolamine transport via ABC system (n-C14:1, periplasm) | ATP [cytosol] + H2O [cytosol] + Phosphatidylethanolamine (ditetradec-7-enoyl, n-C14:1) [cytosol] → ADP [cytosol] + H+ [cytosol] + Phosphate [cytosol] + Phosphatidylethanolamine (ditetradec-7-enoyl, n-C14:1) [periplasm] | several | - | KGNDJEFE_RS08160 or KGNDJEFE_RS09635 | -
Phosphatidylethanolamine transport via ABC system (n-C16:0, periplasm) | ATP [cytosol] + H2O [cytosol] + Phosphatidylethanolamine (dihexadecanoyl, n-C16:0) [cytosol] → ADP [cytosol] + H+ [cytosol] + Phosphate [cytosol] + Phosphatidylethanolamine (dihexadecanoyl, n-C16:0) [periplasm] | several | - | KGNDJEFE_RS08160 or KGNDJEFE_RS09635 | -
Phosphatidylethanolamine transport via ABC system (n-C18:0, periplasm) | ATP [cytosol] + H2O [cytosol] + Phosphatidylethanolamine (dioctadecanoyl, n-C18:0) [cytosol] → ADP [cytosol] + H+ [cytosol] + Phosphate [cytosol] + Phosphatidylethanolamine (dioctadecanoyl, n-C18:0) [periplasm] | several | - | KGNDJEFE_RS08160 or KGNDJEFE_RS09635 | -
Phosphatidylethanolamine transport via ABC system (n-C18:1, periplasm) | ATP [cytosol] + H2O [cytosol] + Phosphatidylethanolamine (dioctadec-11-enoyl, n-C18:1) [cytosol] → ADP [cytosol] + H+ [cytosol] + Phosphate [cytosol] + Phosphatidylethanolamine (dioctadec-11-enoyl, n-C18:1) [periplasm] | several | - | KGNDJEFE_RS08160 or KGNDJEFE_RS09635 | -
Phosphatidylglycerol transport via ABC system (n-C12:0, periplasm) | ATP [cytosol] + H2O [cytosol] + Phosphatidylglycerol (didodecanoyl, n-C12:0) [cytosol] → ADP [cytosol] + H+ [cytosol] + Phosphate [cytosol] + Phosphatidylglycerol (didodecanoyl, n-C12:0) [periplasm] | several | - | KGNDJEFE_RS08160 or KGNDJEFE_RS09635 | -
Phosphatidylglycerol transport via ABC system (n-C14:0, periplasm) | ATP [cytosol] + H2O [cytosol] + Phosphatidylglycerol (ditetradecanoyl, n-C14:0) [cytosol] → ADP [cytosol] + H+ [cytosol] + Phosphate [cytosol] + Phosphatidylglycerol (ditetradecanoyl, n-C14:0) [periplasm] | several | - | KGNDJEFE_RS08160 or KGNDJEFE_RS09635 | -
Phosphatidylglycerol transport via ABC system (n-C16:0, periplasm) | ATP [cytosol] + H2O [cytosol] + Phosphatidylglycerol (dihexadecanoyl, n-C16:0) [cytosol] → ADP [cytosol] + H+ [cytosol] + Phosphate [cytosol] + Phosphatidylglycerol (dihexadecanoyl, n-C16:0) [periplasm] | several | - | KGNDJEFE_RS08160 or KGNDJEFE_RS09635 | -
Phosphatidylglycerol transport via ABC system (n-C16:1, periplasm) | ATP [cytosol] + H2O [cytosol] + Phosphatidylglycerol (dihexadec-9-enoyl, n-C16:1) [cytosol] → ADP [cytosol] + H+ [cytosol] + Phosphate [cytosol] + Phosphatidylglycerol (dihexadec-9-enoyl, n-C16:1) [periplasm] | several | - | KGNDJEFE_RS08160 or KGNDJEFE_RS09635 | -
Phosphatidylglycerol transport via ABC system (n-C18:0, periplasm) | ATP [cytosol] + H2O [cytosol] + Phosphatidylglycerol (dioctadecanoyl, n-C18:0) [cytosol] → ADP [cytosol] + H+ [cytosol] + Phosphate [cytosol] + Phosphatidylglycerol (dioctadecanoyl, n-C18:0) [periplasm] | several | - | KGNDJEFE_RS08160 or KGNDJEFE_RS09635 | -
Phosphatidylglycerol transport via ABC system (n-C18:1, periplasm) | ATP [cytosol] + H2O [cytosol] + Phosphatidylglycerol (dioctadec-11-enoyl, n-C18:1) [cytosol] → ADP [cytosol] + H+ [cytosol] + Phosphate [cytosol] + Phosphatidylglycerol (dioctadec-11-enoyl, n-C18:1) [periplasm] | several | - | KGNDJEFE_RS08160 or KGNDJEFE_RS09635 | -
Phosphatidylglycerophosphate transport via ABC system (n-C12:0, periplasm) | ATP [cytosol] + H2O [cytosol] + Phosphatidylglycerophosphate (didodecanoyl, n-C12:0) [cytosol] → ADP [cytosol] + H+ [cytosol] + Phosphate [cytosol] + Phosphatidylglycerophosphate (didodecanoyl, n-C12:0) [periplasm] | several | - | KGNDJEFE_RS08160 or KGNDJEFE_RS09635 | -
Phosphatidylglycerophosphate transport via ABC system (n-C14:0, periplasm) | ATP [cytosol] + H2O [cytosol] + Phosphatidylglycerophosphate (ditetradecanoyl, n-C14:0) [cytosol] → ADP [cytosol] + H+ [cytosol] + Phosphate [cytosol] + Phosphatidylglycerophosphate (ditetradecanoyl, n-C14:0) [periplasm] | several | - | KGNDJEFE_RS08160 or KGNDJEFE_RS09635 | -
Phosphatidylglycerophosphate transport via ABC system (n-C16:0, periplasm) | ATP [cytosol] + H2O [cytosol] + Phosphatidylglycerophosphate (dihexadecanoyl, n-C16:0) [cytosol] → ADP [cytosol] + H+ [cytosol] + Phosphate [cytosol] + Phosphatidylglycerophosphate (dihexadecanoyl, n-C16:0) [periplasm] | several | - | KGNDJEFE_RS08160 or KGNDJEFE_RS09635 | -
Phosphatidylglycerophosphate transport via ABC system (n-C16:1, periplasm) | ATP [cytosol] + H2O [cytosol] + Phosphatidylglycerophosphate (dihexadec-9-enoyl, n-C16:1) [cytosol] → ADP [cytosol] + H+ [cytosol] + Phosphate [cytosol] + Phosphatidylglycerophosphate (dihexadec-9-enoyl, n-C16:1) [periplasm] | several | - | KGNDJEFE_RS08160 or KGNDJEFE_RS09635 | -
Phosphatidylglycerophosphate transport via ABC system (n-C18:0, periplasm) | ATP [cytosol] + H2O [cytosol] + Phosphatidylglycerophosphate (dioctadecanoyl, n-C18:0) [cytosol] → ADP [cytosol] + H+ [cytosol] + Phosphate [cytosol] + Phosphatidylglycerophosphate (dioctadecanoyl, n-C18:0) [periplasm] | several | - | KGNDJEFE_RS08160 or KGNDJEFE_RS09635 | -
Phosphatidylglycerophosphate transport via ABC system (n-C18:1, periplasm) | ATP [cytosol] + H2O [cytosol] + Phosphatidylglycerophosphate (dioctadec-11-enoyl, n-C18:1) [cytosol] → ADP [cytosol] + H+ [cytosol] + Phosphate [cytosol] + Phosphatidylglycerophosphate (dioctadec-11-enoyl, n-C18:1) [periplasm] | several | - | KGNDJEFE_RS08160 or KGNDJEFE_RS09635 | -
Propanal transport via channel (periplasm) | Propanal [cytosol] ⇌ Propanal [periplasm] | several | - | - | -
Na+/Proline-L symporter (periplasm) | Sodium [periplasm] + L-Proline [periplasm] → Sodium [cytosol] + L-Proline [cytosol] | several | - | KGNDJEFE_RS08560 | -
Salmochelin S4 transport via ABC system periplasm | ATP [cytosol] + H2O [cytosol] + Salmochelin-S4 [cytosol] → ADP [cytosol] + H+ [cytosol] + Phosphate [cytosol] + Salmochelin-S4 [periplasm] | several | - | WP_006439198.1 | -
Uridine transport in via proton symport (periplasm) | H+ [periplasm] + Uridine [periplasm] ⇌ H+ [cytosol] + Uridine [cytosol] | several | - | - | -
D-arabinose transport via proton symport (periplasm) | H+ [periplasm] + D Arabinose [periplasm] → H+ [cytosol] + D Arabinose [cytosol] | several | - | KGNDJEFE_RS02015 | -
D-arabinose transport via proton antiport (periplasm) | H+ [periplasm] + D Arabinose [cytosol] → H+ [cytosol] + D Arabinose [periplasm] | several | - | WP_006440799.1 | -
L-threonine efflux transport via proton antiport (periplasm) | L-Threonine [cytosol] + H+ [periplasm] → H+ [cytosol] + L-Threonine [periplasm] | several | - | KGNDJEFE_RS04215 | -
L-threonine reversible transport via proton symport (periplasm) | H+ [periplasm] + L-Threonine [periplasm] ⇌ H+ [cytosol] + L-Threonine [cytosol] | several | - | - | -

Subsystem: Transport, Inner Membrane